1806053.29 (emmamglass/PATHGENN): Histidine metabolism
Organism: Corynebacterium diphtheriae bv. mitis
10 reactions and 13 genes.
The model file names no subsystems; reactions are grouped by the subsystem or pathway that their identifiers have in BiGG, VMH, KEGG or MetaCyc, so a group may be only a fragment of its pathway.
Identifiers like cdi:DIP1256 are KEGG genes, often of other species, which seem to stand in for this genome's matching genes.

reaction | equation | compartment | EC | gene rule | PMID
rxn19213_c: Phosphoribosyladenosine Triphosphate:Pyrophosphate Phosphoribosyltransferase | ATP + PRPP -> PPi + H+ + Phosphoribosyl-ATP | cytosol | 2.4.2.17 | cdi:DIP1256 | -
rxn19898_c: Phosphoribosyl-Atp Pyrophosphatase | Phosphoribosyl-ATP + H2O -> Phosphoribosyl-AMP + PPi + 2 H+ | cytosol | 3.6.1.31 | cdi:DIP1257 | -
rxn30697_c: 1-(5-phospho-D-ribosyl)-AMP 1,6-hydrolase | H2O + Phosphoribosyl-AMP <-> phosphoribosylformiminoaicar-phosphate | cytosol | 3.5.4.19 | cdi:DIP1557 | -
rxn20608_c: 1-(5-Phosphoribosyl)-5-[(5-Phosphoribosylamino)Methylideneamino]Imidazole-4-Carboxamide Ketol-Isomerase | phosphoribosylformiminoaicar-phosphate <-> phosphoribulosylformimino-AICAR-phosphate | cytosol | 5.3.1.16 | asoc:CB4_00739 | -
rxn19830_c: GLUTAMIDOTRANS-RXN | phosphoribulosylformimino-AICAR-phosphate + L-Glutamine -> D-erythro-imidazol-glycerol-phosphate + L-Glutamate + H+ + AICAR | cytosol | 2.4.2.-, 4.1.3.-, 4.3.2.10 | cdp:CD241_1499 or cdh:CDB402_1463 | -
rxn38148_c: 5-Amino-2-oxopentanoate:2-oxoglutarate aminotransferase | imidazole acetol-phosphate + L-Glutamate <-> 2-Oxoglutarate + L-histidinol-phosphate | cytosol | 2.6.1.9 | cdi:DIP1565 or cdi:DIP1681 or cdd:CDCE8392_0135 | -
rxn30698_c: HISTIDPHOS-RXN | L-histidinol-phosphate + H2O -> L-Histidinol + Phosphate | cytosol | 3.1.3.15 | ckp:ckrop_1443 or cdr:CDHC03_0665 | -
rxn19896_c: Histidinol dehydrogenase | NAD + L-Histidinol <-> NADH + H+ + L-Histidinal | cytosol | 1.1.1.23 | cde:CDHC02_1453 | -
rxn19892_c: Histidinal dehydrogenase | L-Histidinal + H2O + NAD <-> L-Histidine + NADH + 2 H+ | cytosol | 1.1.1.23 | cde:CDHC02_1453 | -
rxn30708_c: D-erythro-1-(Imidazol-4-yl)glycerol 3-phosphate hydro-lyase | D-erythro-imidazol-glycerol-phosphate -> H2O + imidazole acetol-phosphate | cytosol | 4.2.1.19 | cdi:DIP1564 | -